Pathway: Acarbose and validamycin biosynthesis - Sphingomonas sp. FARSPH
KEGG pathway sphf00525
Organism: Sphingomonas sp. FARSPH (Prokaryotes > Bacteria > Alphaproteobacteria > Sphingomonas)
Genes are placed on KEGG's reference pathway by orthology. The organism may not use every step.
Class: Metabolism > Biosynthesis of other secondary metabolites

Reactions:
  D-Glucose 1-phosphate => dTDP-glucose. dTTP + D-Glucose 1-phosphate <=> Diphosphate + dTDP-glucose (R02328, EC 2.7.7.24). Catalysed by glucose-1-phosphate thymidylyltransferase: rfbA (DM480_17165).
  dTDP-glucose => dTDP-4-oxo-6-deoxy-D-glucose. dTDP-glucose <=> dTDP-4-oxo-6-deoxy-D-glucose + H2O (R06513, EC 4.2.1.46). Catalysed by dTDP-glucose 4,6-dehydratase: rfbB (DM480_17495).
